One subsystem of AGORA2 Acinetobacter baumannii IS 116, a genome-scale metabolic model of Acinetobacter baumannii IS 116, version 2.01: 18 reactions and 25 genes.

reaction | equation | compartment | EC | gene rule | PMID
aldehyde dehydrogenase (aminoacetaldehyde, nad[c]) | Aminoacetaldehyde + H2O + NAD+ <=> Glycine + 2 H+ + NADH | cytosol | 1.2.1.3 | ACINIS116_RS18605 or ACINIS116_RS09730 or ACINIS116_RS21945 or ACINIS116_RS22900 or ACINIS116_RS15610 or ACINIS116_RS13655 | -
acetate kinase | Acetate + ATP <=> Acetyl phosphate + ADP | cytosol | 2.7.2.1 | ACINIS116_RS18770 | -
phosphotransacetylase | Acetyl-CoA + phosphate <=> Acetyl phosphate + CoA | cytosol | 2.3.1.8 | ACINIS116_RS18765 | -
2-Oxogluterate synthase | CO2 + NADH + Succinyl-CoA => 2-Oxoglutarate + CoA + NAD+ | cytosol | 1.2.4.2, 1.8.1.4, 2.3.1.61 | ACINIS116_RS09795 or ACINIS116_RS09785 or ACINIS116_RS09790 | -
alcohol dehydrogenase (glycerol) | D-Glyceraldehyde + H+ + NADH <=> Glycerol + NAD+ | cytosol | 1.1.1.1 | ACINIS116_RS09050 or ACINIS116_RS10775 or ACINIS116_RS13390 or ACINIS116_RS13640 or ACINIS116_RS09865 | -
L-Lactate dehydrogenase, irreversible | 2 Ferricytochrome c + L-lactate => 2 Ferrocytochrome C + 2 H+ + Pyruvate | cytosol | - | ACINIS116_RS06750 | -
D-Lactate Dehydrogenase | D-lactate + NAD+ <=> H+ + NADH + Pyruvate | cytosol | 1.1.1.28 | ACINIS116_RS06745 | -
pyruvate decarboxylase | H+ + Pyruvate => Acetaldehyde + CO2 | cytosol | 4.1.1.1 | ACINIS116_RS15600 | -
acetaldehyde dehydrogenase (acetylating) | Acetaldehyde + CoA + NAD+ <=> Acetyl-CoA + H+ + NADH | cytosol | 1.2.1.10 | - | -
Acetyl-CoA:carbon-dioxide ligase (ADP-forming) | Acetyl-CoA + Carboxybiotin-carboxyl-carrier protein => Holocarboxylase (biotin covalent bound to Lys residue of apoC) + Malonyl-CoA | cytosol | 6.4.1.2 | ACINIS116_RS19355 and ACINIS116_RS17180 | -
L-Lactate dehydrogenase (ubiquinone) | L-lactate + Ubiquinone-8 => Pyruvate + Ubiquinol-8 | cytosol | 1.1.2.3 | ACINIS116_RS06750 | -
L-Lactate dehydrogenase (menaquinone) | L-lactate + Menaquinone 8 => Menaquinol 8 + Pyruvate | cytosol | 1.1.2.3 | ACINIS116_RS06750 | -
Malic Enzyme (NADP) | L-malate + NADP+ => CO2 + NADPH + Pyruvate | cytosol | 1.1.1.40 | ACINIS116_RS15160 | -
phosphoenolpyruvate carboxylase, reversible | H+ + Oxaloacetate + phosphate <=> CO2 + H2O + Phosphoenolpyruvate | cytosol | 4.1.1.31 | ACINIS116_RS09120 | -
D-Lactate dehydrogenase irreversible | 2 Ferricytochrome c + D-lactate => 2 Ferrocytochrome C + 2 H+ + Pyruvate | cytosol | 1.1.2.4, 1.1.2.5 | ACINIS116_RS06745 | -
Hydroxyacylglutathione Hydrolase | H2O + (R)-S-lactoylglutathionate(1-) => Reduced glutathione + H+ + D-lactate | cytosol | 3.1.2.6 | ACINIS116_RS14100 | -
Lactoylglutathione Lyase | Reduced glutathione + methylglyoxal => (R)-S-lactoylglutathionate(1-) | cytosol | 4.4.1.5 | ACINIS116_RS15490 | -
D-lactate dehydrogenase | D-lactate + Ubiquinone-8 => Pyruvate + Ubiquinol-8 | cytosol | 1.1.2.4 | ACINIS116_RS06745 | -

Subsystem: Pyruvate metabolism